Thiamine metabolism - Listeria monocytogenes 10403S (serotype 1/2a)
KEGG pathway lmt00730
Organism: Listeria monocytogenes 10403S (serotype 1/2a) (Prokaryotes > Bacteria > Bacilli > Listeria)
Derived from the reference map by orthology, which does not show that the pathway is active here.
Class: Metabolism > Metabolism of cofactors and vitamins

[Thiamine salvage pathway, HMP/HET => TMP (module M00899, complete in this genome)]
1. 5-(2-Hydroxyethyl)-4-methylthiazole => 4-Methyl-5-(2-phosphooxyethyl)thiazole. ATP + 5-(2-Hydroxyethyl)-4-methylthiazole <=> ADP + 4-Methyl-5-(2-phosphooxyethyl)thiazole (R04448, EC 2.7.1.50). Catalysed by hydroxyethylthiazole kinase: LMRG_00009.
2. New starting compound: 4-Amino-5-hydroxymethyl-2-methylpyrimidine => 4-Amino-2-methyl-5-(phosphooxymethyl)pyrimidine. ATP + 4-Amino-5-hydroxymethyl-2-methylpyrimidine <=> ADP + 4-Amino-2-methyl-5-(phosphooxymethyl)pyrimidine (R03471, EC 2.7.1.49). Catalysed by hydroxymethylpyrimidine/phosphomethylpyrimidine kinase: LMRG_00010.
3. 4-Amino-2-methyl-5-(phosphooxymethyl)pyrimidine => 4-Amino-5-hydroxymethyl-2-methylpyrimidine diphosphate. ATP + 4-Amino-2-methyl-5-(phosphooxymethyl)pyrimidine <=> ADP + 4-Amino-5-hydroxymethyl-2-methylpyrimidine diphosphate (R04509, EC 2.7.4.7). Catalysed by hydroxymethylpyrimidine/phosphomethylpyrimidine kinase: LMRG_00010.
4. 4-Amino-5-hydroxymethyl-2-methylpyrimidine diphosphate + 4-Methyl-5-(2-phosphooxyethyl)thiazole => Thiamin monophosphate. 4-Amino-5-hydroxymethyl-2-methylpyrimidine diphosphate + 4-Methyl-5-(2-phosphooxyethyl)thiazole <=> Diphosphate + Thiamin monophosphate (R03223, EC 2.5.1.3). Catalysed by thiamine-phosphate pyrophosphorylase: LMRG_00011.

[Further reactions]
* Adenylyl-[sulfur-carrier protein] => Thiocarboxy-[sulfur-carrier protein]. [Enzyme]-S-sulfanylcysteine + Adenylyl-[sulfur-carrier protein] + Reduced acceptor <=> AMP + Thiocarboxy-[sulfur-carrier protein] + [Enzyme]-cysteine + Acceptor (R07461, EC 2.8.1.4). Catalysed by tRNA uracil 4-sulfurtransferase: LMRG_01375.
* 4-Amino-5-hydroxymethyl-2-methylpyrimidine diphosphate + 2-(2-Carboxy-4-methylthiazol-5-yl)ethyl phosphate => Thiamin monophosphate. 4-Amino-5-hydroxymethyl-2-methylpyrimidine diphosphate + 2-(2-Carboxy-4-methylthiazol-5-yl)ethyl phosphate <=> Thiamin monophosphate + Diphosphate + CO2 (R10712, EC 2.5.1.3). Catalysed by thiamine-phosphate pyrophosphorylase: LMRG_00011.
* Thiamin monophosphate => Thiamine. Thiamin monophosphate + H2O <=> Thiamine + Orthophosphate (R02135, EC 3.1.3.100). Catalysed by ribosome biogenesis GTPase / thiamine phosphate phosphatase: LMRG_00966, LMRG_00782.
* Thiamine => Thiamin diphosphate. ATP + Thiamine <=> AMP + Thiamin diphosphate (R00619, EC 2.7.6.2). Catalysed by thiamine pyrophosphokinase: LMRG_00964.
* Thiamin diphosphate => Thiamin monophosphate. Thiamin diphosphate + H2O <=> Thiamin monophosphate + Orthophosphate (R00615, EC 3.6.1.-). Catalysed by ribosome biogenesis GTPase / thiamine phosphate phosphatase: LMRG_00966, LMRG_00782.
* Thiamin diphosphate => Thiamin triphosphate. Thiamin diphosphate + ADP <=> Thiamin triphosphate + AMP (R11319, EC 2.7.4.3). Catalysed by adenylate kinase: LMRG_02155.
* Thiamine => 4-Amino-5-hydroxymethyl-2-methylpyrimidine + 5-(2-Hydroxyethyl)-4-methylthiazole. Thiamine + H2O <=> 4-Amino-5-hydroxymethyl-2-methylpyrimidine + 5-(2-Hydroxyethyl)-4-methylthiazole + H+ (R02133, EC 3.5.99.2). Catalysed by thiaminase (transcriptional activator TenA): LMRG_00008.
* 4-Amino-5-aminomethyl-2-methylpyrimidine => 4-Amino-5-hydroxymethyl-2-methylpyrimidine. 4-Amino-5-aminomethyl-2-methylpyrimidine + H2O <=> 4-Amino-5-hydroxymethyl-2-methylpyrimidine + Ammonia (R09993, EC 3.5.99.2). Catalysed by thiaminase (transcriptional activator TenA): LMRG_00008.
* D-Glyceraldehyde 3-phosphate + Pyruvate => 1-Deoxy-D-xylulose 5-phosphate. Pyruvate + D-Glyceraldehyde 3-phosphate <=> 1-Deoxy-D-xylulose 5-phosphate + CO2 (R05636, EC 2.2.1.7). Catalysed by 1-deoxy-D-xylulose-5-phosphate synthase: LMRG_00815.
* [Enzyme]-cysteine + L-Cysteine => [Enzyme]-S-sulfanylcysteine. [Enzyme]-cysteine + L-Cysteine <=> [Enzyme]-S-sulfanylcysteine + L-Alanine (R07460, EC 2.8.1.7). Catalysed by cysteine desulfurase: LMRG_01171, LMRG_01374, LMRG_01457.

[Modules complete in this genome]
* Thiamine salvage pathway, HMP/HET => TMP (M00899)
